nies144 (asaldivar93/haematococcus_lacustris): G_N-Glycan biosynthesis
Organism: an organism or community that the file does not name
11 reactions and 1 gene.

reaction | equation | compartment | EC | gene rule | PMID
dolichyl-diphosphooligosaccharide-protein glycotransferase | protein-linked asparagine residue (N-glycosylation site) + PP-Dol(-a1)GlcNAc(4-b1)GlcNAc(4-b1)Man[(6-a1)Man[(6-a1)Man(2-a1)Man](3-a1)Man(2-a1)Man](3-a1)Man(2-a1)Man(2-a1)Man(3-a1)Glc(3-a1)Glc(2-a1)Glc => Asn(-b1)GlcNAc(4-b1)GlcNAc(4-b1)Man[(6-a1)Man[(6-a1)Man(2-a1)Man](3-a1)Man(2-a1)Man](3-a1)Man(2-a1)Man(2-a1)Man(3-a1)Glc(3-a1)Glc(2-a1)Glc + Dolichyl diphosphate + 3 H+ | cytoplasm | - | - | -
dolichyl-diphosphate phosphohydrolase | Dolichyl diphosphate + H2O => Dolichol phosphate + H+ + Phosphate | cytoplasm | 3.6.1.43 | - | -
dolichyl-phosphate beta-D-mannosyltransferase | Dolichol phosphate + GDP-D-mannose => Dolichyl phosphate D-mannose + GDP | cytoplasm | - | - | -
dolichyl-phosphate-mannose-glycolipid alpha-mannosyltransferase (doldpglcnacglcnacman(manman)manmanman) | PP-Dol(-a1)GlcNAc(4-b1)GlcNAc(4-b1)Man[(6-a1)Man](3-a1)Man(2-a1)Man(2-a1)Man + Dolichyl phosphate D-mannose => PP-Dol(-a1)GlcNAc(4-b1)GlcNAc(4-b1)Man[(6-a1)Man(3-a1)Man](3-a1)Man(2-a1)Man(2-a1)Man + Dolichol phosphate + H+ | cytoplasm | - | - | -
alpha-1,2-mannosyltransferase (doldpglcnacglcnacman(manmanman)manmanman) | PP-Dol(-a1)GlcNAc(4-b1)GlcNAc(4-b1)Man[(6-a1)Man(3-a1)Man](3-a1)Man(2-a1)Man(2-a1)Man + Dolichyl phosphate D-mannose => PP-Dol(-a1)GlcNAc(4-b1)GlcNAc(4-b1)Man[(6-a1)Man(3-a1)Man(2-a1)Man](3-a1)Man(2-a1)Man(2-a1)Man + Dolichol phosphate + H+ | cytoplasm | - | - | -
dolichyl-phosphate-mannose-glycolipid alpha-mannosyltransferase (doldpglcnacglcnacman(man(man)manman)manmanman) | PP-Dol(-a1)GlcNAc(4-b1)GlcNAc(4-b1)Man[(6-a1)Man(3-a1)Man(2-a1)Man](3-a1)Man(2-a1)Man(2-a1)Man + Dolichyl phosphate D-mannose => PP-Dol(-a1)GlcNAc(4-b1)GlcNAc(4-b1)Man[(6-a1)Man[(6-a1)Man](3-a1)Man(2-a1)Man](3-a1)Man(2-a1)Man(2-a1)Man + Dolichol phosphate + H+ | cytoplasm | - | - | -
UDP-GlcNAc:dolichyl-phosphate N-acetylglucosaminephosphotransferase | Dolichol phosphate + 2 H+ + UDP-N-acetyl-D-glucosamine => PP-Dol(-a1)GlcNAc + UMP | cytoplasm | - | - | -
UDP-GlcNAc:dolichyl-pyrophosphoryl-GlcNAc GlcNAc transferase | PP-Dol(-a1)GlcNAc + UDP-N-acetyl-D-glucosamine => PP-Dol(-a1)GlcNAc(4-b1)GlcNAc + H+ + UDP | cytoplasm | - | - | -
alpha-1,3-mannosyltransferase (doldpglcnacglcnacmanman) | PP-Dol(-a1)GlcNAc(4-b1)GlcNAc(4-b1)Man + GDP-D-mannose => PP-Dol(-a1)GlcNAc(4-b1)GlcNAc(4-b1)Man(3-a1)Man + GDP + H+ | cytoplasm | - | GFH11413.1 | -
alpha-1,6-mannosyltransferase (doldpglcnacglcnacman(man)man) | PP-Dol(-a1)GlcNAc(4-b1)GlcNAc(4-b1)Man(3-a1)Man + GDP-D-mannose => PP-Dol(-a1)GlcNAc(4-b1)GlcNAc(4-b1)Man[(6-a1)Man](3-a1)Man + GDP + H+ | cytoplasm | - | GFH11413.1 | -
mannosyl-oligosaccharide 1,3-1,6-alpha-mannosidase (asnglcnacglcnacman(man)man) | Asn(-b1)GlcNAc(4-b1)GlcNAc(4-b1)Man[(6-a1)Man[(6-a1)Man](3-a1)Man](3-a1)Man + 2 H2O => Asn(-b1)GlcNAc(4-b1)GlcNAc(4-b1)Man[(6-a1)Man](3-a1)Man + 2 D-Mannose | cytoplasm | - | - | -